One subsystem of AGORA 1.03 Bifidobacterium ruminantium DSM 6489, a genome-scale metabolic model of Bifidobacterium ruminantium DSM 6489: 16 reactions and 13 genes.

1. Deoxyribokinase, EC 2.7.1.15
   ATP + 2-deoxy-D-ribose => 2-deoxy-D-ribose 5-phosphate(2-) + ADP + proton  (cytosol)
   Genes: g.239970.CDS.1314

2. Sedoheptulose 1,7-bisphosphate D-glyceraldehyde-3-phosphate-lyase, EC 4.1.2, 4.1.2.13
   Sedoheptulose 1,7-bisphosphate <=> Dihydroxyacetone phosphate + D-Erythrose 4-phosphate  (cytosol)
   Genes: g.239970.CDS.1533

3. Transaldolase, EC 2.2.1.2
   Glyceraldehyde 3-phosphate + Sedoheptulose 7-phosphate <=> D-Erythrose 4-phosphate + D-Fructose 6-phosphate  (cytosol)
   Genes: g.239970.CDS.149

4. Transketolase, EC 2.2.1.1
   D-Erythrose 4-phosphate + D-xylulose 5-phosphate(2-) <=> D-Fructose 6-phosphate + Glyceraldehyde 3-phosphate  (cytosol)
   Genes: g.239970.CDS.112

5. phosphoketolase
   hydrogenphosphate + D-xylulose 5-phosphate(2-) <=> Acetyl phosphate + Glyceraldehyde 3-phosphate + Water  (cytosol)

6. Transketolase, EC 2.2.1.1
   alpha-D-Ribose 5-phosphate + D-xylulose 5-phosphate(2-) <=> Glyceraldehyde 3-phosphate + Sedoheptulose 7-phosphate  (cytosol)
   Genes: g.239970.CDS.112

7. beta-D-Glucose-6-phosphateNADP+ 1-oxoreductase, EC 1.1.1.363, 1.1.1.49
   beta-D-glucose 6-phosphate + Nicotinamide adenine dinucleotide phosphate <=> 6-phospho-D-glucono-1,5-lactone + proton + Nicotinamide adenine dinucleotide phosphate - reduced  (cytosol)
   Genes: g.239970.CDS.505

8. Glucose 6-Phosphate Dehydrogenase, EC 1.1.1.363, 1.1.1.49
   D-Glucose 6-phosphate + Nicotinamide adenine dinucleotide phosphate <=> 6-phospho-D-glucono-1,5-lactone + proton + Nicotinamide adenine dinucleotide phosphate - reduced  (cytosol)
   Genes: g.239970.CDS.505

9. 6-Phosphogluconolactonase, EC 3.1.1.31
   6-phospho-D-glucono-1,5-lactone + Water => 6-Phospho-D-gluconate + proton  (cytosol)
   Genes: g.239970.CDS.928

10. Phosphogluconate Dehydrogenase, EC 1.1.1.351, 1.1.1.44
   6-Phospho-D-gluconate + Nicotinamide adenine dinucleotide phosphate => carbon dioxide + Nicotinamide adenine dinucleotide phosphate - reduced + D-ribulose 5-phosphate(2-)  (cytosol)
   Genes: g.239970.CDS.71

11. D-ribulokinase (reversible), EC 2.7.1.16, 2.7.1.47
   ATP + D-ribulose <=> ADP + proton + D-ribulose 5-phosphate(2-)  (cytosol)
   Genes: g.239970.CDS.63

12. Ribulose 5-Phosphate 3-Epimerase, EC 5.1.3.1
   D-ribulose 5-phosphate(2-) <=> D-xylulose 5-phosphate(2-)  (cytosol)
   Genes: g.239970.CDS.369 or g.239970.CDS.1623

13. Ribose-5-Phosphate Isomerase, EC 5.3.1.6
   alpha-D-Ribose 5-phosphate <=> D-ribulose 5-phosphate(2-)  (cytosol)
   Genes: g.239970.CDS.1291

14. phosphogluconate dehydrogenase, NAD-dependent
   6-Phospho-D-gluconate + Nicotinamide adenine dinucleotide => carbon dioxide + Nicotinamide adenine dinucleotide - reduced + D-ribulose 5-phosphate(2-)  (cytosol)
   Genes: g.239970.CDS.71

15. Ribokinase, EC 2.7.1.15
   ATP + D-ribose => ADP + proton + alpha-D-Ribose 5-phosphate  (cytosol)
   Genes: g.239970.CDS.1314

16. Phosphoribosylpyrophosphate Synthetase, EC 2.7.6.1
   ATP + alpha-D-Ribose 5-phosphate <=> AMP + proton + 5-Phospho-alpha-D-ribose 1-diphosphate  (cytosol)
   Genes: g.239970.CDS.849 or g.239970.CDS.1296

Subsystem: Pentose phosphate pathway